The Consensus Genome-Scale Metabolic Model of Yeast (hongzhonglu/digital_cell_course): Vitamin b6 metabolism
Organism: Saccharomyces cerevisiae S288C
3 reactions and 2 genes.

1. 4-hydroxy-L-threonine synthase, EC 4.2.3.1
   4-(phosphonooxy)-L-threonine + H2O -> 4-hydroxy-L-threonine + phosphate  (cytoplasm)
   Genes: THR4 [YCR053W]
   Evidence: PMID 8082795

2. pyridoxamine phosphatase
   H2O + pyridoxamine 5'-phosphate -> phosphate + pyridoxamine  (cytoplasm)

3. Pyridoxine:NADP+ 4-oxidoreductase, EC 1.1.1.65
   NADP(+) + pyridoxine <-> H+ + NADPH + pyridoxal  (cytoplasm)
   Genes: YPR127W
   Note: added after new annotation (PR #142)